One subsystem of AGORA2 Campylobacter jejuni subsp jejuni LMG 23264, a genome-scale metabolic model of Campylobacter jejuni subsp jejuni LMG 23264, version 2.01: 3 reactions and 2 genes.

- 6,7-dihydrobiopterin + H+ + NADH -> NAD+ + 5,6,7,8-tetrahydrobiopterin in the cytosol. 6, 7-Dihydropteridine Reductase (EC 1.5.1.34), encoded by CJE110_RS07595.
- GTP + H2O -> 7,8-dihydroneopterin 3-triphosphate(4-) + Formate + H+ in the cytosol. GTP Cyclohydrolase I (EC 3.5.4.16), encoded by 889243.3.168_1.peg.
- 6,7-dihydrobiopterin + H+ + NADPH -> NADP+ + 5,6,7,8-tetrahydrobiopterin in the cytosol. NADPH:6, 7-Dihydropteridine Oxidoreductase Ec:1.5.1.34, encoded by CJE110_RS07595.

Genes: CJE110_RS07595, 889243.3.168_1.peg

Subsystem: Tetrahydrobiopterin metabolism